SRR9205879.asm1 (Gibbons-Lab/2021_microbiome_course_data): Phenylalanine, tyrosine and tryptophan biosynthesis
Organism: an organism or community that the file does not name
3 reactions and 4 genes.
The model file names no subsystems; reactions are grouped by the subsystem or pathway that their identifiers have in BiGG, VMH, KEGG or MetaCyc, so a group may be only a fragment of its pathway.

- Chorismate + Ammonium => Anthranilate + H2O + H+ + Pyruvate in the cytosol. Anthranilate synthase 2 (EC 4.1.3.27), encoded by k141_10_79 or k141_10_80 or (k141_10_79 and k141_10_80).
- L-Arogenate => CO2 + H2O + L-Phenylalanine in the cytosol. L-Arogenate hydro-lyase (EC 4.2.1.51, 4.2.1.91), encoded by k141_2_27.
- NADP+ + Quinate <=> 3-Dehydroquinate + H+ + NADPH in the cytosol. Quinate dehydrogenase  NADP, encoded by k141_49_26.

Genes: k141_10_79, k141_10_80, k141_2_27, k141_49_26